AGORA2 Escherichia coli P0302293 10: ROS detoxification
Organism: Escherichia coli P0302293 10
3 reactions and 6 genes.

- 2 H+ + 2 superoxide → Hydrogen peroxide + O2 in the cytosol. Superoxide Dismutase (EC 1.15.1.1), encoded by ECP030229310_RS23475 or ECP030229310_RS11855 or ECP030229310_RS11805.
- Hydrogen peroxide + Reduced thioredoxin → 2 H2O + Oxidized thioredoxin in the cytosol. hydrogen peroxide reductase (thioredoxin) (EC 1.11.1.7), encoded by ECP030229310_RS22765.
- 2 Hydrogen peroxide → 2 H2O + O2 in the cytosol. Hydrogen-Peroxide:Hydrogen-Peroxide Oxidoreductase Ec:1.11.1.6, encoded by ECP030229310_RS12265 or ECP030229310_RS23680.

Genes: ECP030229310_RS23475, ECP030229310_RS11855, ECP030229310_RS11805, ECP030229310_RS22765, ECP030229310_RS12265, ECP030229310_RS23680